One subsystem of output_orthofinder_from_ec042 (PaulineGHG/aucomana), a genome-scale metabolic model of an organism or community that the file does not name: 5 reactions and 7 genes.

reaction | equation | compartment | EC | gene rule | PMID
3-dehydroquinate dehydratase | 3-dehydroquinate <-> 3-dehydroshikimate + H2O | cytosol | - | ECIAI1_1746 | -
quinate/shikimate dehydrogenase | H+ + 3-dehydroshikimate + NADPH -> shikimate + NADP+ | cytosol | - | (ECIAI1_3431) or (ECIAI1_1745) | -
shikimate kinase II | shikimate + ATP -> H+ + shikimate 3-phosphate + ADP | cytosol | - | (ECIAI1_0388) or (ECIAI1_3528) | -
3-phosphoshikimate 1-carboxyvinyltransferase | shikimate 3-phosphate + phosphoenolpyruvate <-> 5-enolpyruvoyl-shikimate 3-phosphate + phosphate | cytosol | - | ECIAI1_0948 | -
chorismate synthase | 5-enolpyruvoyl-shikimate 3-phosphate -> chorismate + phosphate | cytosol | - | ECIAI1_2406 | -

Genes: ECIAI1_0948, ECIAI1_1746, ECIAI1_2406, ECIAI1_3431, ECIAI1_1745, ECIAI1_0388, ECIAI1_3528

Subsystem: chorismate biosynthesis from 3-dehydroquinate